One subsystem of 1307.4627 (emmamglass/PATHGENN), a genome-scale metabolic model of Streptococcus suis: 11 reactions and 12 genes.
The model file names no subsystems; reactions are grouped by the subsystem or pathway that their identifiers have in BiGG, VMH, KEGG or MetaCyc, so a group may be only a fragment of its pathway.
The model names genes by KEGG entries, such as ssb:SSUBM407_1898. These are probably homologs, not this organism's own genes.

- UTP + Glucose-1-phosphate <=> PPi + UDP-glucose in the cytosol. GALU (EC 2.7.7.9), encoded by ssb:SSUBM407_1898.
- L-Lyxulose + ATP <=> L-Xylulose 1-phosphate + ADP + H+ in the cytosol. Atp:L-Xylulose 1-Phosphotransferase (EC 2.7.1.5), encoded by ssq:SSUD9_1205 or ssui:T15_1047.
- Glucuronide + H2O <=> Alcohol + beta-D-Glucuronic acid in the cytosol. beta-D-glucuronoside glucuronosohydrolase (EC 3.2.1.31), encoded by ssui:T15_0791.
- beta-D-Glucuronic acid <=> D-Fructuronate in the cytosol. D-glucuronate aldose-ketose-isomerase (EC 5.3.1.12), encoded by ssui:T15_0794.
- D-Mannonate => H2O + 2-keto-3-deoxygluconate in the cytosol. D-mannonate hydro-lyase (EC 4.2.1.8), encoded by ssui:T15_0795.
- NAD + 2-keto-3-deoxygluconate <=> 2,5-Diketo-3-deoxy-D-gluconate + NADH + H+ in the cytosol. 2-Dehydro-3-deoxy-D-gluconate:NAD+ 5-oxidoreductase (EC 1.1.1.125, 1.1.1.127), encoded by aal:EP13_15050 or shu:SHYC_01030.
- beta-D-Xylose + NADP <=> D-Xylonolactone + NADPH + H+ in the cytosol. D-xylose:NADP+ 1-oxidoreductase (EC 1.1.1.179), encoded by ppy:PPE_00921.
- 3-keto-L-gulonate-6-phosphate + H+ => L-Xylulose 5-phosphate + CO2 in the cytosol. 3-dehydro-L-gulonate-6-phosphate carboxy-lyase (EC 4.1.1.85), encoded by ssk:SSUD12_2032.
- L-ribulose-5-phosphate <=> L-Xylulose 5-phosphate in the cytosol. Ribulose Phosphate 3 Epimerase (EC 5.-.-.-, 5.1.3.1, 5.1.3.22), encoded by ssb:SSUBM407_1914.
- L-ribulose-5-phosphate <=> D-Xylulose5-phosphate in the cytosol. L-ribulose-5-phosphate 4-epimerase (EC 5.1.3.4), encoded by ssk:SSUD12_2030.
- galacturonate <=> D-Tagaturonate in the cytosol. D-Galacturonate aldose-ketose-isomerase (EC 5.3.1.12), encoded by ssui:T15_0794.

Subsystem: Pentose and glucuronate interconversions